Pathway: RNA polymerase - Alteromonas mediterranea DE
KEGG pathway amc03020
Organism: Alteromonas mediterranea DE (Prokaryotes > Bacteria > other Gammaproteobacteria > Alteromonas)
Derived from the reference map by orthology, which does not show that the pathway is active here.
Only part of this genome's gene assignments is listed here.
Class: Genetic Information Processing > Transcription

[Genes]
rpoB (MADE_000001023300): DNA-directed RNA polymerase subunit beta [K03043; EC 2.7.7.6]
